Folate metabolism in Staphylococcus aureus subsp aureus CIGC128
Subsystem of AGORA2 Staphylococcus aureus subsp aureus CIGC128, a genome-scale metabolic model of Staphylococcus aureus subsp aureus CIGC128, version 2.01. It holds 24 reactions and 18 genes.

reaction | equation | compartment | EC | gene rule | PMID
4-amino-4-deoxychorismate synthase | chorismate + L-glutamine → 4-amino-4-deoxychorismate + L-glutamate | cytosol | 2.6.1.85 | 931459.3.1164_21.peg or 931459.3.1165_22.peg | -
4-aminobenzoate synthase | 4-amino-4-deoxychorismate → 4-Aminobenzoate + H+ + Pyruvate | cytosol | 4.1.3.38 | 931459.3.1166.peg | -
dihydropteroate synthase | 2-Amino-4-hydroxy-6-hydroxymethyl-7,8-dihydropteridine + 4-Aminobenzoate → Dihydropteroate + H2O | cytosol | 2.5.1.15 | DH56_RS15980 | -
dihydrofolate synthase | ATP + Dihydropteroate + L-glutamate → ADP + 7,8-Dihydrofolate + H+ + phosphate | cytosol | 6.3.2.12 | 931459.3.2137_11_19.peg | -
dihydrofolate reductase | 7,8-Dihydrofolate + NADP+ ⇌ Folate + NADPH | cytosol | 1.5.1.3 | DH56_RS13440 | -
Dihydrofolate Reductase | 7,8-Dihydrofolate + H+ + NADPH ⇌ NADP+ + 5,6,7,8-Tetrahydrofolate | cytosol | 1.5.1.3 | 931459.3.1846_12.peg | -
TetrahydrofolateL-glutamate gamma-ligase (ADP-forming) | ATP + L-glutamate + 5,6,7,8-Tetrahydrofolate → ADP + H+ + phosphate + Tetrahydrofolyl-[Glu](2) | cytosol | 6.3.2.17 | 931459.3.2137_11_19.peg | -
Formate-Tetrahydrofolate Ligase | ATP + Formate + 5,6,7,8-Tetrahydrofolate → 10-Formyltetrahydrofolate + ADP + phosphate | cytosol | 6.3.2.17 | DH56_RS15170 | -
Folylpolyglutamate Synthetase (10Fthf) | 10-Formyltetrahydrofolate + ATP + 4 L-glutamate → 10-formyltetrahydrofolate-[Glu](5) + ADP + 3 H2O + H+ + phosphate | cytosol | 6.3.2.17 | DH56_RS14825 and DH56_RS14825 | -
Methenyltetrahydrofolate Cyclohydrolase | H2O + 5,10-Methenyltetrahydrofolate ⇌ 10-Formyltetrahydrofolate + H+ | cytosol | 3.5.4.9 | DH56_RS15170 or (DH56_RS11340 and DH56_RS11340) | -
dihydropteroate synthase | 2-Amino-4-hydroxy-6-hydroxymethyl-7,8-dihydropteridine diphosphate + 4-Aminobenzoate → Dihydropteroate + Diphosphate | cytosol | 2.5.1.15 | 931459.3.2329.peg | -
alkaline phosphatase (Dihydroneopterin) | 7,8-dihydroneopterin 3-triphosphate(4-) + 3 H2O → Dihydroneopterin + 2 H+ + 3 phosphate | cytosol | 3.1.3.1 | DH56_RS06590 | -
dihydroneopterin aldolase | Dihydroneopterin → 2-Amino-4-hydroxy-6-hydroxymethyl-7,8-dihydropteridine + glycolaldehyde | cytosol | 4.1.2.25 | 931459.3.2328_7.peg | -
2-amino-4-hydroxy-6-hydroxymethyldihydropteridine diphosphokinase | 2-Amino-4-hydroxy-6-hydroxymethyl-7,8-dihydropteridine + ATP → 2-Amino-4-hydroxy-6-hydroxymethyl-7,8-dihydropteridine diphosphate + AMP + H+ | cytosol | 2.7.6.3 | 931459.3.2327.peg | -
Meso-diaminopimelate D-dehydrogenase | meso-2,6-Diaminoheptanedioate + H2O + NADP+ ⇌ H+ + L-2-Amino-6-oxopimelate + NADPH + Ammonium | cytosol | 1.4.1.16 | 931459.3.1819.peg | -
Dihydroneopterin triphosphate pyrophosphatase | 7,8-dihydroneopterin 3-triphosphate(4-) + H2O → Dihydroneopterin monophosphate + H+ + Diphosphate | cytosol | 3.6.1.- | - | -
Dihydroneopterin monophosphate dephosphorylase | Dihydroneopterin monophosphate + H2O → Dihydroneopterin + phosphate | cytosol | 3.6.1.- | - | -
5-Formethyltetrahydrofolate Cyclo-Ligase | 5-formyltetrahydrofolate(2-) + ATP → ADP + 5,10-Methenyltetrahydrofolate + phosphate | cytosol | 6.3.3.2 | DH56_RS14315 | -
Methylenetetrahydrofolate Dehydrogenase (NADP) | 5,10-Methylenetetrahydrofolate + NADP+ ⇌ 5,10-Methenyltetrahydrofolate + NADPH | cytosol | 1.5.1.5 | DH56_RS11340 and DH56_RS11340 | -
methylenetetrahydrofolate reductase NADPH2 | 5-Methyltetrahydrofolate + NADP+ ⇌ 2 H+ + 5,10-Methylenetetrahydrofolate + NADPH | cytosol | 1.5.1.20 | DH56_RS08600 | -
GTP 7, 8-8, 9-Dihydrolase | GTP + H2O → Formamidopyrimidine nucleoside triphosphate | cytosol | 3.5.4.16 | DH56_RS09360 | -
Formamidopyrimidine Nucleoside Triphosphate 7, 8-8, 9-Dihydrolase | Formamidopyrimidine nucleoside triphosphate + H2O → 2,5-Diaminopyrimidine nucleoside triphosphate + Formate + H+ | cytosol | 3.5.4.16 | DH56_RS09360 | -
GTP 7, 8-8, 9-Dihydrolase | 2,5-Diaminopyrimidine nucleoside triphosphate → 2,5-Diamino-6-(5-triphosphoryl-3,4-trihydroxy-2-oxopentyl)- amino-4-oxopyrimidine | cytosol | 3.5.4.16 | DH56_RS09360 | -
2-Amino-4-Hydroxy-6- (Erythro-1, 2, 3-Trihydroxypropyl) Dihydropteridine Triphosphate 7, 8-8, 9-Dihydrolase | 7,8-dihydroneopterin 3-triphosphate(4-) + H2O → 2,5-Diamino-6-(5-triphosphoryl-3,4-trihydroxy-2-oxopentyl)- amino-4-oxopyrimidine | cytosol | 3.5.4.16 | DH56_RS09360 | -